Pathway: Microbial metabolism in diverse environments - Azoarcus sp. DN11 (part 3 of 3)
KEGG pathway azd01120
Organism: Azoarcus sp. DN11 (Prokaryotes > Bacteria > Betaproteobacteria > Azoarcus)
Genes are placed on KEGG's reference pathway by orthology. The organism may not use every step.

Further reactions
Toluene <=> o-Cresol. Toluene + Oxygen + NADH + H+ <=> o-Cresol + NAD+ + H2O (R03560, EC 1.14.13.243). Catalysed by phenol/toluene 2-monooxygenase (NADH) P3/A3: CDA09_10265, CDA09_10420; phenol/toluene 2-monooxygenase (NADH) P1/A1: CDA09_10255, CDA09_10410; phenol/toluene 2-monooxygenase (NADH) P2/A2: CDA09_10260, CDA09_10415; phenol/toluene 2-monooxygenase (NADH) P4/A4: CDA09_10270, CDA09_10425; phenol/toluene 2-monooxygenase (NADH) P5/A5: CDA09_10275, CDA09_10430; phenol/toluene 2-monooxygenase (NADH) P0/A0: CDA09_10250, CDA09_10405.
o-Cresol <=> 2,3-Dihydroxytoluene. o-Cresol + Oxygen + NADH + H+ <=> 2,3-Dihydroxytoluene + NAD+ + H2O (R03608, EC 1.14.13.243). Catalysed by phenol/toluene 2-monooxygenase (NADH) P3/A3: CDA09_10265, CDA09_10420; phenol/toluene 2-monooxygenase (NADH) P1/A1: CDA09_10255, CDA09_10410; phenol/toluene 2-monooxygenase (NADH) P2/A2: CDA09_10260, CDA09_10415; phenol/toluene 2-monooxygenase (NADH) P4/A4: CDA09_10270, CDA09_10425; phenol/toluene 2-monooxygenase (NADH) P5/A5: CDA09_10275, CDA09_10430; phenol/toluene 2-monooxygenase (NADH) P0/A0: CDA09_10250, CDA09_10405.
Toluene <=> 3-Cresol. Toluene + Oxygen + NADPH + H+ <=> 3-Cresol + NADP+ + H2O (R03562, EC 1.14.13.-). Catalysed by toluene monooxygenase system protein A: CDA09_10195; toluene monooxygenase system protein B: CDA09_10200; toluene monooxygenase system ferredoxin subunit: CDA09_10205; toluene monooxygenase system protein D: CDA09_10210; toluene monooxygenase system protein E: CDA09_10215; toluene monooxygenase electron transfer component: CDA09_10220.
Toluene <=> 4-Cresol. Toluene + NADH + H+ + Oxygen <=> 4-Cresol + NAD+ + H2O (R05666, EC 1.14.13.236). Catalysed by toluene monooxygenase system protein A: CDA09_10195; toluene monooxygenase system protein B: CDA09_10200; toluene monooxygenase system ferredoxin subunit: CDA09_10205; toluene monooxygenase system protein D: CDA09_10210; toluene monooxygenase system protein E: CDA09_10215; toluene monooxygenase electron transfer component: CDA09_10220.
4-Cresol <=> 4-Hydroxybenzaldehyde. 4-Cresol + 4 Oxidized azurin + H2O <=> 4-Hydroxybenzaldehyde + 4 Reduced azurin + 4 H+ (R02675, EC 1.17.9.1). Catalysed by 4-cresol dehydrogenase (hydroxylating) flavoprotein subunit: CDA09_15575.
L-Aspartate 4-semialdehyde <=> (2S,4S)-4-Hydroxy-2,3,4,5-tetrahydrodipicolinate. L-Aspartate 4-semialdehyde + Pyruvate <=> (2S,4S)-4-Hydroxy-2,3,4,5-tetrahydrodipicolinate + H2O (R10147, EC 4.3.3.7). Catalysed by 4-hydroxy-tetrahydrodipicolinate synthase: CDA09_11070, CDA09_17380.
3-Hydroxypimeloyl-CoA <=> 3-Oxopimeloyl-CoA. 3-Hydroxypimeloyl-CoA + NAD+ <=> 3-Oxopimeloyl-CoA + NADH + H+ (R05305, EC 1.1.1.35). Catalysed by 3-hydroxyacyl-CoA dehydrogenase / enoyl-CoA hydratase / 3-hydroxybutyryl-CoA epimerase: CDA09_09520, CDA09_20530; 3-hydroxyacyl-CoA dehydrogenase: CDA09_17040, CDA09_20515.
3-Oxopimeloyl-CoA <=> Glutaryl-CoA. 3-Oxopimeloyl-CoA + CoA <=> Glutaryl-CoA + Acetyl-CoA (R05586, EC 2.3.1.16). Catalysed by acetyl-CoA acyltransferase: CDA09_08790, CDA09_13600, CDA09_20510.
Urea <=> HCO3- + Ammonia. Urea + 2 H2O <=> HCO3- + 2 Ammonia (R13420, EC 3.5.1.5). Catalysed by urease subunit alpha: ureC (CDA09_22945); urease subunit beta: CDA09_22950; urease subunit gamma: ureA (CDA09_22955).
(S)-Allantoin <=> (R)(-)-Allantoin (R03925, EC 5.1.99.3). Catalysed by allantoin racemase: CDA09_08665.
Acrylic acid <=> Propenoyl-CoA. Acetyl-CoA + Acrylic acid <=> Acetate + Propenoyl-CoA (R05509, EC 2.8.3.12). Catalysed by glutaconate CoA-transferase, subunit A: CDA09_09190; glutaconate CoA-transferase, subunit B: CDA09_09200, CDA09_09630.
Acrylic acid <=> Acrylamide. Acrylic acid + Ammonia <=> Acrylamide + H2O (R05551, EC 3.5.1.4). Catalysed by amidase: CDA09_09465.
Sulfate <=> Adenylyl sulfate. ADP + Sulfate <=> Orthophosphate + Adenylyl sulfate (R00530, EC 2.7.7.5). Catalysed by sulfate adenylyltransferase (ADP) / ATP adenylyltransferase: CDA09_15900.
3'-Phosphoadenylyl sulfate <=> Adenylyl sulfate. 3'-Phosphoadenylyl sulfate + H2O <=> Adenylyl sulfate + Orthophosphate (R00508, EC 3.1.3.7). Catalysed by 3'(2'), 5'-bisphosphate nucleotidase: cysQ (CDA09_17735).
Methanethiol <=> Dimethyl sulfide. S-Adenosyl-L-methionine + Methanethiol <=> S-Adenosyl-L-homocysteine + Dimethyl sulfide (R11546, EC 2.1.1.334). Catalysed by methanethiol S-methyltransferase: CDA09_05120.
Nitrogen <=> Ammonia. 16 ATP + Nitrogen + 8 Reduced ferredoxin + 8 H+ + 16 H2O <=> 16 Orthophosphate + 16 ADP + 8 Oxidized ferredoxin + 2 Ammonia + Hydrogen (R05185, EC 1.18.6.1). Catalysed by nitrogenase molybdenum-iron protein alpha chain: nifD; nitrogenase iron protein NifH: nifH; nitrogenase molybdenum-iron protein beta chain: nifK.
Thiosulfate <=> Sulfite. Thiosulfate + Cyanide ion <=> Sulfite + Thiocyanate (R01931, EC 2.8.1.1). Catalysed by thiosulfate/3-mercaptopyruvate sulfurtransferase: CDA09_03355.
Thiosulfate <=> Tetrathionate. Tetrathionate + 2 e- <=> 2 Thiosulfate (R10150). Catalysed by tetrathionate reductase subunit A: CDA09_00655; tetrathionate reductase subunit B: CDA09_00645; tetrathionate reductase subunit C: CDA09_00650.
D-Glucose 1-phosphate <=> UDP-glucose. UTP + D-Glucose 1-phosphate <=> Diphosphate + UDP-glucose (R00289, EC 2.7.7.9). Catalysed by UTP--glucose-1-phosphate uridylyltransferase: galU (CDA09_14890).
UDP-glucose <=> UDP-glucuronate. UDP-glucose + H2O + 2 NAD+ <=> UDP-glucuronate + 2 NADH + 2 H+ (R00286, EC 1.1.1.22). Catalysed by UDPglucose 6-dehydrogenase: CDA09_17535.
O-Phospho-L-serine <=> L-Serine. O-Phospho-L-serine + H2O <=> L-Serine + Orthophosphate (R00582, EC 3.1.3.3). Catalysed by phosphoserine phosphatase: serB (CDA09_07170); phosphoserine / homoserine phosphotransferase: CDA09_21250.
Ethanol <=> Acetaldehyde. Ethanol + NAD+ <=> Acetaldehyde + NADH + H+ (R00754, EC 1.1.1.1). Catalysed by S-(hydroxymethyl)glutathione dehydrogenase / alcohol dehydrogenase: CDA09_09120.
D-Fructose 1-phosphate <=> Glycerone phosphate. D-Fructose 1-phosphate <=> Glycerone phosphate + D-Glyceraldehyde (R02568, EC 4.1.2.13). Catalysed by fructose-bisphosphate aldolase, class II: CDA09_05130, CDA09_11605.
beta-D-Glucose <=> beta-D-Glucose 6-phosphate. ATP + beta-D-Glucose <=> ADP + beta-D-Glucose 6-phosphate (R01600, EC 2.7.1.2). Catalysed by glucokinase: CDA09_08845.
alpha-D-Glucose <=> alpha-D-Glucose 6-phosphate. ATP + alpha-D-Glucose <=> ADP + alpha-D-Glucose 6-phosphate (R01786, EC 2.7.1.2). Catalysed by glucokinase: CDA09_08845.
D-Glucose 1-phosphate <=> alpha-D-Glucose 6-phosphate (R00959, EC 5.4.2.2). Catalysed by phosphomannomutase / phosphoglucomutase: CDA09_05385.
Butanal <=> Butanoyl-CoA. Butanal + CoA + NAD+ <=> Butanoyl-CoA + NADH + H+ (R01172, EC 1.2.1.10, 1.2.1.87). Catalysed by acetaldehyde/propanal dehydrogenase: CDA09_09960, CDA09_10330, CDA09_10455, CDA09_21435.
Butanoyl-CoA <=> Crotonoyl-CoA. Butanoyl-CoA + FAD <=> FADH2 + Crotonoyl-CoA (R01175, EC 1.3.8.1). Catalysed by butyryl-CoA dehydrogenase: CDA09_02270.
Benzoyl phosphate <=> Benzoate. Benzoyl phosphate + H2O <=> Benzoate + Orthophosphate (R01421, EC 3.6.1.7). Catalysed by acylphosphatase: CDA09_03790.
Delta4-Dafachronic acid <=> (25S)-3-Oxocholest-4-en-26-oyl-CoA. ATP + Delta4-Dafachronic acid + CoA <=> AMP + Diphosphate + (25S)-3-Oxocholest-4-en-26-oyl-CoA (R10770, EC 6.2.1.42). Catalysed by 3-oxocholest-4-en-26-oate---CoA ligase: CDA09_09500.
(25S)-3-Oxocholest-4-en-26-oyl-CoA <=> 3-Oxocholest-4,24-dien-26-oyl-CoA. (25S)-3-Oxocholest-4-en-26-oyl-CoA + Acceptor <=> 3-Oxocholest-4,24-dien-26-oyl-CoA + Reduced acceptor (R13463, EC 1.3.99.-). Catalysed by 3-oxocholest-4-en-26-oyl-CoA dehydrogenase alpha subunit: CDA09_09410; 3-oxocholest-4-en-26-oyl-CoA dehydrogenase beta subunit: CDA09_09395.
(25R)-3-Oxocholest-4-en-26-oate <=> (25R)-3-Oxocholest-4-en-26-oyl-CoA. (25R)-3-Oxocholest-4-en-26-oate + ATP + CoA <=> (25R)-3-Oxocholest-4-en-26-oyl-CoA + AMP + Diphosphate (R13461, EC 6.2.1.42). Catalysed by 3-oxocholest-4-en-26-oate---CoA ligase: CDA09_09500.
L-Homoserine <=> O-Phospho-L-homoserine. ATP + L-Homoserine <=> ADP + O-Phospho-L-homoserine (R01771, EC 2.7.1.39). Catalysed by phosphoserine / homoserine phosphotransferase: CDA09_21250; homoserine kinase type II: CDA09_02500.
O-Phospho-L-homoserine <=> L-Threonine. O-Phospho-L-homoserine + H2O <=> L-Threonine + Orthophosphate (R01466, EC 4.2.3.1). Catalysed by threonine synthase: CDA09_15800.
L-Homoserine <=> L-Aspartate 4-semialdehyde. L-Homoserine + NAD+ <=> L-Aspartate 4-semialdehyde + NADH + H+ (R01773, EC 1.1.1.3). Catalysed by homoserine dehydrogenase: CDA09_15805.
L-Homoserine <=> L-Aspartate 4-semialdehyde. L-Homoserine + NADP+ <=> L-Aspartate 4-semialdehyde + NADPH + H+ (R01775, EC 1.1.1.3). Catalysed by homoserine dehydrogenase: CDA09_15805.
L-Homoserine <=> O-Succinyl-L-homoserine. Succinyl-CoA + L-Homoserine <=> CoA + O-Succinyl-L-homoserine (R01777, EC 2.3.1.46). Catalysed by homoserine O-acetyltransferase/O-succinyltransferase: CDA09_22810.
Testosterone <=> Androstenedione. Testosterone + NAD+ <=> Androstenedione + NADH + H+ (R01836, EC 1.1.1.51). Catalysed by 3(or 17)beta-hydroxysteroid dehydrogenase: CDA09_09700.
Androstenedione <=> Androsta-1,4-diene-3,17-dione. Androstenedione + Acceptor <=> Androsta-1,4-diene-3,17-dione + Reduced acceptor (R09884, EC 1.3.99.4). Catalysed by 3-oxosteroid 1-dehydrogenase: CDA09_09370.
Androsta-1,4-diene-3,17-dione <=> 9alpha-Hydroxyandrosta-1,4-diene-3,17-dione. Androsta-1,4-diene-3,17-dione + 2 Reduced ferredoxin + 2 H+ + Oxygen <=> 9alpha-Hydroxyandrosta-1,4-diene-3,17-dione + 2 Oxidized ferredoxin + H2O (R09860, EC 1.14.15.30). Catalysed by 3-ketosteroid 9alpha-monooxygenase subunit A: CDA09_09680; 3-ketosteroid 9alpha-monooxygenase subunit B: CDA09_09705.
3-Hydroxy-9,10-secoandrosta-1,3,5(10)-triene-9,17-dione <=> 3,4-Dihydroxy-9,10-secoandrosta-1,3,5(10)-triene-9,17-dione. 3-Hydroxy-9,10-secoandrosta-1,3,5(10)-triene-9,17-dione + Reduced FMN + Oxygen <=> 3,4-Dihydroxy-9,10-secoandrosta-1,3,5(10)-triene-9,17-dione + FMN + H2O (R09819, EC 1.14.14.12). Catalysed by 3-hydroxy-9,10-secoandrosta-1,3,5(10)-triene-9,17-dione monooxygenase: CDA09_09695.
3,4-Dihydroxy-9,10-secoandrosta-1,3,5(10)-triene-9,17-dione <=> 3-Hydroxy-5,9,17-trioxo-4,5:9,10-disecoandrosta-1(10),2-dien-4-oate. 3,4-Dihydroxy-9,10-secoandrosta-1,3,5(10)-triene-9,17-dione + Oxygen <=> 3-Hydroxy-5,9,17-trioxo-4,5:9,10-disecoandrosta-1(10),2-dien-4-oate (R04597, EC 1.13.11.25). Catalysed by 3,4-dihydroxy-9,10-secoandrosta-1,3,5(10)-triene-9,17-dione 4,5-dioxygenase: CDA09_09620.
Links 3-Hydroxy-5,9,17-trioxo-4,5:9,10-disecoandrosta-1(10),2-dien-4-oate and 3-[(3aS,4S,7aS)-7a-Methyl-1,5-dioxo-octahydro-1H-inden-4-yl]propanoate. 3-Hydroxy-5,9,17-trioxo-4,5:9,10-disecoandrosta-1(10),2-dien-4-oate + H2O <=> 3-[(3aS,4S,7aS)-7a-Methyl-1,5-dioxo-octahydro-1H-inden-4-yl]propanoate + (2Z,4Z)-2-Hydroxyhexa-2,4-dienoate (R09883, EC 3.7.1.17). Catalysed by 4,5:9,10-diseco-3-hydroxy-5,9,17-trioxoandrosta-1(10),2-diene-4-oate hydrolase: CDA09_09460.
3-[(3aS,4S,7aS)-7a-Methyl-1,5-dioxo-octahydro-1H-inden-4-yl]propanoate <=> 3-[(3aS,4S,7aS)-7a-Methyl-1,5-dioxo-octahydro-1H-inden-4-yl]propanoyl-CoA. ATP + 3-[(3aS,4S,7aS)-7a-Methyl-1,5-dioxo-octahydro-1H-inden-4-yl]propanoate + CoA <=> AMP + Diphosphate + 3-[(3aS,4S,7aS)-7a-Methyl-1,5-dioxo-octahydro-1H-inden-4-yl]propanoyl-CoA (R10769, EC 6.2.1.41). Catalysed by HIP---CoA ligase: CDA09_09375.
Testosterone <=> Androstenedione. Testosterone + NADP+ <=> Androstenedione + NADPH + H+ (R01838, EC 1.1.1.51). Catalysed by 3(or 17)beta-hydroxysteroid dehydrogenase: CDA09_09700.
(S)-Lactaldehyde <=> (S)-Lactate. (S)-Lactaldehyde + NAD+ + H2O <=> (S)-Lactate + NADH + H+ (R01446, EC 1.2.1.22). Catalysed by lactaldehyde dehydrogenase / glycolaldehyde dehydrogenase: CDA09_04770.
N-Succinyl-LL-2,6-diaminoheptanedioate <=> LL-2,6-Diaminoheptanedioate. N-Succinyl-LL-2,6-diaminoheptanedioate + H2O <=> Succinate + LL-2,6-Diaminoheptanedioate (R02734, EC 3.5.1.18). Catalysed by succinyl-diaminopimelate desuccinylase: CDA09_14925.
LL-2,6-Diaminoheptanedioate <=> meso-2,6-Diaminoheptanedioate (R02735, EC 5.1.1.7). Catalysed by diaminopimelate epimerase: CDA09_02420.
meso-2,6-Diaminoheptanedioate <=> L-Lysine. meso-2,6-Diaminoheptanedioate <=> L-Lysine + CO2 (R00451, EC 4.1.1.20). Catalysed by diaminopimelate decarboxylase: CDA09_11550, CDA09_17750, CDA09_20165, lysA (CDA09_20370).
4-Hydroxy-3-methoxy-benzaldehyde <=> Vanillate. 4-Hydroxy-3-methoxy-benzaldehyde + NAD+ + H2O <=> Vanillate + NADH + H+ (R05699, EC 1.2.1.67). Catalysed by vanillin dehydrogenase: CDA09_15570.
Vanillate <=> 3,4-Dihydroxybenzoate. Vanillate + Oxygen + NADH + H+ <=> 3,4-Dihydroxybenzoate + NAD+ + H2O + Formaldehyde (R05274, EC 1.14.13.82). Catalysed by vanillate monooxygenase ferredoxin subunit: CDA09_09140.
L-Fuculose 1-phosphate <=> (S)-Lactaldehyde + Glycerone phosphate. L-Fuculose 1-phosphate <=> Glycerone phosphate + (S)-Lactaldehyde (R02262, EC 4.1.2.17). Catalysed by L-fuculose-phosphate aldolase: CDA09_19235.
3-Hydroxy-3-(4-methylpent-3-en-1-yl)glutaryl-CoA <=> 7-Methyl-3-oxo-6-octenoyl-CoA. 3-Hydroxy-3-(4-methylpent-3-en-1-yl)glutaryl-CoA <=> 7-Methyl-3-oxo-6-octenoyl-CoA + Acetate (R08090, EC 4.1.3.4). Catalysed by hydroxymethylglutaryl-CoA lyase: CDA09_02280.
7-Methyl-3-oxo-6-octenoyl-CoA <=> 5-Methylhex-4-enoyl-CoA + Acetyl-CoA. 7-Methyl-3-oxo-6-octenoyl-CoA + CoA <=> 5-Methylhex-4-enoyl-CoA + Acetyl-CoA (R08091, EC 2.3.1.16). Catalysed by acetyl-CoA acyltransferase: CDA09_08790, CDA09_13600, CDA09_20510.
(2E)-5-Methylhexa-2,4-dienoyl-CoA <=> 3-Hydroxy-5-methylhex-4-enoyl-CoA. (2E)-5-Methylhexa-2,4-dienoyl-CoA + H2O <=> 3-Hydroxy-5-methylhex-4-enoyl-CoA (R08093, EC 4.2.1.17). Catalysed by enoyl-CoA hydratase: CDA09_04205, CDA09_09380, CDA09_11795; 3-hydroxyacyl-CoA dehydrogenase / enoyl-CoA hydratase / 3-hydroxybutyryl-CoA epimerase: CDA09_09520, CDA09_20530.
3-Hydroxy-5-methylhex-4-enoyl-CoA <=> 5-Methyl-3-oxo-4-hexenoyl-CoA. 3-Hydroxy-5-methylhex-4-enoyl-CoA + NAD+ <=> 5-Methyl-3-oxo-4-hexenoyl-CoA + NADH + H+ (R08094, EC 1.1.1.35). Catalysed by 3-hydroxyacyl-CoA dehydrogenase / enoyl-CoA hydratase / 3-hydroxybutyryl-CoA epimerase: CDA09_09520, CDA09_20530.
5-Methyl-3-oxo-4-hexenoyl-CoA <=> 3-Methylcrotonyl-CoA. 5-Methyl-3-oxo-4-hexenoyl-CoA + CoA <=> 3-Methylcrotonyl-CoA + Acetyl-CoA (R08095, EC 2.3.1.16). Catalysed by acetyl-CoA acyltransferase: CDA09_08790, CDA09_13600, CDA09_20510.
(S)-Mandelate <=> (R)-Mandelate (R03791, EC 5.1.2.2). Catalysed by mandelate racemase: CDA09_10600.
(S)-4-Hydroxymandelate <=> 4-Hydroxyphenylglyoxylate. (S)-4-Hydroxymandelate + Acceptor <=> 4-Hydroxyphenylglyoxylate + Reduced acceptor (R04160, EC 1.1.99.31). Catalysed by (S)-mandelate dehydrogenase: CDA09_08695, CDA09_10570.
(S)-4-Hydroxymandelate <=> (R)-4-Hydroxymandelate (R04161, EC 5.1.2.2). Catalysed by mandelate racemase: CDA09_10600.
O-Phospho-L-serine <=> 3-Phosphonooxypyruvate. O-Phospho-L-serine + 2-Oxoglutarate <=> 3-Phosphonooxypyruvate + L-Glutamate (R04173, EC 2.6.1.52). Catalysed by phosphoserine aminotransferase: CDA09_04525, CDA09_17575.
2,3,4,5-Tetrahydrodipicolinate <=> (2S,4S)-4-Hydroxy-2,3,4,5-tetrahydrodipicolinate. 2,3,4,5-Tetrahydrodipicolinate + NAD+ + H2O <=> (2S,4S)-4-Hydroxy-2,3,4,5-tetrahydrodipicolinate + NADH + H+ (R04198, EC 1.17.1.8). Catalysed by 4-hydroxy-tetrahydrodipicolinate reductase: CDA09_16305.
2,3,4,5-Tetrahydrodipicolinate <=> (2S,4S)-4-Hydroxy-2,3,4,5-tetrahydrodipicolinate. 2,3,4,5-Tetrahydrodipicolinate + NADP+ + H2O <=> (2S,4S)-4-Hydroxy-2,3,4,5-tetrahydrodipicolinate + NADPH + H+ (R04199, EC 1.17.1.8). Catalysed by 4-hydroxy-tetrahydrodipicolinate reductase: CDA09_16305.
2,3,4,5-Tetrahydrodipicolinate <=> N-Succinyl-2-L-amino-6-oxoheptanedioate. Succinyl-CoA + 2,3,4,5-Tetrahydrodipicolinate + H2O <=> CoA + N-Succinyl-2-L-amino-6-oxoheptanedioate (R04365, EC 2.3.1.117). Catalysed by 2,3,4,5-tetrahydropyridine-2,6-dicarboxylate N-succinyltransferase: dapD (CDA09_14915).
N-Succinyl-LL-2,6-diaminoheptanedioate <=> N-Succinyl-2-L-amino-6-oxoheptanedioate. N-Succinyl-LL-2,6-diaminoheptanedioate + 2-Oxoglutarate <=> N-Succinyl-2-L-amino-6-oxoheptanedioate + L-Glutamate (R04475, EC 2.6.1.17). Catalysed by acetylornithine/N-succinyldiaminopimelate aminotransferase: CDA09_06000; N-succinyldiaminopimelate aminotransferase: CDA09_14910.
1,1-Dichloro-2,2-bis(4-chlorophenyl)ethylene <=> cis-3-[2,2-Dichloro-1-(4-chlorophenyl)vinyl]-6-chlorocyclohexa-3,5-diene-1,2-diol. 1,1-Dichloro-2,2-bis(4-chlorophenyl)ethylene + NADH + H+ + Oxygen <=> cis-3-[2,2-Dichloro-1-(4-chlorophenyl)vinyl]-6-chlorocyclohexa-3,5-diene-1,2-diol + NAD+ (R05475, EC 1.14.12.-). Catalysed by biphenyl 2,3-dioxygenase ferredoxin component: CDA09_21460.
1,1-Dichloro-2-(dihydroxy-4'-chlorophenyl)-2-(4'-chlorophenyl)ethylene <=> 6-Oxo-2-hydroxy-7-(4'-chlorophenyl)-3,8,8-trichloroocta-2E,4E,7E-trienoate. 1,1-Dichloro-2-(dihydroxy-4'-chlorophenyl)-2-(4'-chlorophenyl)ethylene + Oxygen <=> 6-Oxo-2-hydroxy-7-(4'-chlorophenyl)-3,8,8-trichloroocta-2E,4E,7E-trienoate (R05256, EC 1.13.11.-). Catalysed by biphenyl-2,3-diol 1,2-dioxygenase: CDA09_21445.
3-Sulfocatechol <=> 2-Hydroxymuconate. 3-Sulfocatechol + Oxygen + H2O <=> 2-Hydroxymuconate + Sulfite (R07795, EC 1.13.11.2). Catalysed by catechol 2,3-dioxygenase: CDA09_10280, CDA09_10400.
Ethanol <=> Acetaldehyde. Ethanol + 2 Ferricytochrome c <=> 2 Ferrocytochrome c + Acetaldehyde + 2 H+ (R05198, EC 1.1.2.8). Catalysed by alcohol dehydrogenase (cytochrome c): CDA09_04765, CDA09_07845, CDA09_18620.
2-Chloroethanol <=> Chloroacetaldehyde. 2-Chloroethanol + 2 Ferricytochrome c <=> Chloroacetaldehyde + 2 Ferrocytochrome c + 2 H+ (R05285, EC 1.1.2.8). Catalysed by alcohol dehydrogenase (cytochrome c): CDA09_04765, CDA09_07845, CDA09_18620.
Chloroacetaldehyde <=> Chloroacetic acid. Chloroacetaldehyde + NAD+ + H2O <=> Chloroacetic acid + NADH + H+ (R05286, EC 1.2.1.3). Catalysed by aldehyde dehydrogenase (NAD+): CDA09_06605, CDA09_09115.
Chloroacetic acid <=> Glycolate. Chloroacetic acid + H2O <=> Glycolate + Hydrochloric acid (R05287, EC 3.8.1.2). Catalysed by 2-haloacid dehalogenase: CDA09_03545, CDA09_10635.
trans-3-Chloro-2-propene-1-ol <=> trans-3-Chloroallyl aldehyde. trans-3-Chloro-2-propene-1-ol + NAD+ <=> trans-3-Chloroallyl aldehyde + NADH + H+ (R05233, EC 1.1.1.1). Catalysed by S-(hydroxymethyl)glutathione dehydrogenase / alcohol dehydrogenase: CDA09_09120.
trans-3-Chloroallyl aldehyde <=> trans-3-Chloroacrylic acid. trans-3-Chloroallyl aldehyde + H2O <=> trans-3-Chloroacrylic acid + 2 H+ (R05237, EC 1.2.1.3). Catalysed by aldehyde dehydrogenase (NAD+): CDA09_06605, CDA09_09115.
cis-3-Chloro-2-propene-1-ol <=> cis-3-Chloroallyl aldehyde. cis-3-Chloro-2-propene-1-ol + NAD+ <=> cis-3-Chloroallyl aldehyde + NADH + H+ (R05234, EC 1.1.1.1). Catalysed by S-(hydroxymethyl)glutathione dehydrogenase / alcohol dehydrogenase: CDA09_09120.
cis-3-Chloroallyl aldehyde <=> cis-3-Chloroacrylic acid. cis-3-Chloroallyl aldehyde + H2O <=> cis-3-Chloroacrylic acid + 2 H+ (R05238, EC 1.2.1.3). Catalysed by aldehyde dehydrogenase (NAD+): CDA09_06605, CDA09_09115.
3-Vinylcatechol <=> 2-Hydroxy-6-oxoocta-2,4,7-trienoate. 3-Vinylcatechol + Oxygen <=> 2-Hydroxy-6-oxoocta-2,4,7-trienoate (R05404, EC 1.13.11.2). Catalysed by catechol 2,3-dioxygenase: CDA09_10280, CDA09_10400.
2-Hydroxy-6-oxoocta-2,4,7-trienoate <=> 2-Hydroxy-2,4-pentadienoate + Acrylic acid. 2-Hydroxy-6-oxoocta-2,4,7-trienoate + H2O <=> 2-Hydroxy-2,4-pentadienoate + Acrylic acid (R05362, EC 3.7.1.9). Catalysed by 2-hydroxymuconate-semialdehyde hydrolase: CDA09_10320, CDA09_21415.
Phenylacetaldehyde <=> Phenylacetic acid. Phenylacetaldehyde + NAD+ + H2O <=> Phenylacetic acid + NADH + H+ (R02536, EC 1.2.1.39). Catalysed by phenylacetaldehyde dehydrogenase: CDA09_16055.
Benzoylacetyl-CoA <=> Benzoyl-CoA. Benzoylacetyl-CoA + CoA <=> Benzoyl-CoA + Acetyl-CoA (R05506, EC 2.3.1.16). Catalysed by acetyl-CoA acyltransferase: CDA09_08790, CDA09_13600, CDA09_20510.
3-(3-Hydroxyphenyl)propanoic acid <=> 3-(2,3-Dihydroxyphenyl)propanoate. 3-(3-Hydroxyphenyl)propanoic acid + Oxygen + NADH + H+ <=> 3-(2,3-Dihydroxyphenyl)propanoate + H2O + NAD+ (R06786, EC 1.14.13.127). Catalysed by 3-(3-hydroxy-phenyl)propionate hydroxylase: CDA09_08820, CDA09_21010.
Phenylpropanoate <=> cis-3-(Carboxy-ethyl)-3,5-cyclo-hexadiene-1,2-diol. Phenylpropanoate + Oxygen + NADH + H+ <=> cis-3-(Carboxy-ethyl)-3,5-cyclo-hexadiene-1,2-diol + NAD+ (R06782, EC 1.14.12.19). Catalysed by 3-phenylpropionate/trans-cinnamate dioxygenase ferredoxin reductase component: CDA09_13635; 3-phenylpropionate/trans-cinnamate dioxygenase ferredoxin component: CDA09_14785.
4-Chlorocatechol <=> 5-Chloro-2-hydroxymuconic semialdehyde. 4-Chlorocatechol + Oxygen <=> 5-Chloro-2-hydroxymuconic semialdehyde (R05406, EC 1.13.11.2). Catalysed by catechol 2,3-dioxygenase: CDA09_10280, CDA09_10400.
3-Chlorocatechol <=> 3-Chloro-2-hydroxymuconic semialdehyde. 3-Chlorocatechol + Oxygen <=> 3-Chloro-2-hydroxymuconic semialdehyde (R07827, EC 1.13.11.39). Catalysed by biphenyl-2,3-diol 1,2-dioxygenase: CDA09_21445.
Ferulate <=> Feruloyl-CoA. Ferulate + CoA + ATP <=> Feruloyl-CoA + Products of ATP breakdown (R05744, EC 6.2.1.34). Catalysed by trans-feruloyl-CoA synthase: CDA09_14725.
1-Hydroxymethylnaphthalene <=> 1-Naphthaldehyde. 1-Hydroxymethylnaphthalene + NAD+ <=> 1-Naphthaldehyde + NADH + H+ (R06917, EC 1.1.1.1). Catalysed by S-(hydroxymethyl)glutathione dehydrogenase / alcohol dehydrogenase: CDA09_09120.
(2-Naphthyl)methanol <=> 2-Naphthaldehyde. (2-Naphthyl)methanol + NAD+ <=> 2-Naphthaldehyde + NADH + H+ (R06927, EC 1.1.1.1). Catalysed by S-(hydroxymethyl)glutathione dehydrogenase / alcohol dehydrogenase: CDA09_09120.
2-Phenylacetamide <=> Phenylacetic acid. 2-Phenylacetamide + H2O <=> Phenylacetic acid + Ammonia (R02540, EC 3.5.1.4). Catalysed by amidase: CDA09_09465.
(S)-Mandelate <=> alpha-Oxo-benzeneacetic acid. (S)-Mandelate + FMN <=> alpha-Oxo-benzeneacetic acid + Reduced FMN (R07664, EC 1.1.99.31). Catalysed by (S)-mandelate dehydrogenase: CDA09_08695, CDA09_10570.
Benzamide <=> Benzoate. Benzamide + H2O <=> Benzoate + Ammonia (R05590, EC 3.5.1.4). Catalysed by amidase: CDA09_09465.
Trinitrotoluene <=> 4-Hydroxylamino-2,6-dinitrotoluene. Trinitrotoluene + 2 NADPH + 2 H+ <=> 4-Hydroxylamino-2,6-dinitrotoluene + 2 NADP+ + H2O (R08014, EC 1.-.-.-). Catalysed by N-ethylmaleimide reductase: CDA09_08805, CDA09_09785, CDA09_21525.
2,4-Diamino-6-nitrotoluene <=> 2,4-Diamino-6-hydroxylaminotoluene (R08034, EC 1.12.99.6). Catalysed by anaerobic carbon-monoxide dehydrogenase iron sulfur subunit: CDA09_08010; uptake hydrogenase large subunit: CDA09_22910.
Trinitrotoluene <=> 4-Hydroxylamino-2,6-dinitrotoluene. Trinitrotoluene + 2 NADH + 2 H+ <=> 4-Hydroxylamino-2,6-dinitrotoluene + 2 NAD+ + H2O (R08017, EC 1.-.-.-). Catalysed by N-ethylmaleimide reductase: CDA09_08805, CDA09_09785, CDA09_21525.
Trinitrotoluene <=> 2-Hydroxylamino-4,6-dinitrotoluene. Trinitrotoluene + 2 NADH + 2 H+ <=> 2-Hydroxylamino-4,6-dinitrotoluene + 2 NAD+ + H2O (R08042, EC 1.-.-.-). Catalysed by N-ethylmaleimide reductase: CDA09_08805, CDA09_09785, CDA09_21525.
Methanesulfonic acid <=> Sulfite. Methanesulfonic acid + NADH + H+ + Oxygen <=> Formaldehyde + NAD+ + Sulfite + H2O (R09513, EC 1.14.13.111). Catalysed by toluene monooxygenase system ferredoxin subunit: CDA09_10205; toluene monooxygenase electron transfer component: CDA09_10220.
3,4-Didehydroadipyl-CoA semialdehyde <=> 3,4-Didehydroadipyl-CoA. 3,4-Didehydroadipyl-CoA semialdehyde + NADP+ + H2O <=> 3,4-Didehydroadipyl-CoA + NADPH + H+ (R09554, EC 1.2.1.77). Catalysed by 3,4-dehydroadipyl-CoA semialdehyde dehydrogenase: CDA09_22725.
Epiandrosterone <=> 5alpha-Androstane-3,17-dione. Epiandrosterone + NAD+ <=> 5alpha-Androstane-3,17-dione + NADH + H+ (R09956, EC 1.1.1.51). Catalysed by 3(or 17)beta-hydroxysteroid dehydrogenase: CDA09_09700.
Dehydroepiandrosterone <=> 5-Androstene-3,17-dione. Dehydroepiandrosterone + NAD+ <=> 5-Androstene-3,17-dione + NADH + H+ (R09957, EC 1.1.1.51). Catalysed by 3(or 17)beta-hydroxysteroid dehydrogenase: CDA09_09700.
2,4-Dimethylphenol <=> 4-Hydroxy-3-methylbenzaldehyde. 2,4-Dimethylphenol + 4 Oxidized azurin + H2O <=> 4-Hydroxy-3-methylbenzaldehyde + 4 Reduced azurin + 4 H+ (R11194, EC 1.17.9.1). Catalysed by 4-cresol dehydrogenase (hydroxylating) flavoprotein subunit: CDA09_15575.
3,24-Dioxocholest-4-en-26-oyl-CoA <=> 3-Oxochol-4-en-24-oyl-CoA. 3,24-Dioxocholest-4-en-26-oyl-CoA + CoA <=> 3-Oxochol-4-en-24-oyl-CoA + Propanoyl-CoA (R13467, EC 2.3.1.16). Catalysed by acetyl-CoA acyltransferase: CDA09_08790, CDA09_13600, CDA09_20510.
3,22-Dioxochol-4-en-24-oyl-CoA <=> 3-Oxopregnene-20-carboxyl-CoA. 3,22-Dioxochol-4-en-24-oyl-CoA + CoA <=> 3-Oxopregnene-20-carboxyl-CoA + Acetyl-CoA (R13471, EC 2.3.1.16). Catalysed by acetyl-CoA acyltransferase: CDA09_08790, CDA09_13600, CDA09_20510.
3-Oxo-4,17-pregnadiene-20-carboxyl-CoA <=> 17-Hydroxy-3-oxo-4-pregnene-20-carboxyl-CoA. 3-Oxo-4,17-pregnadiene-20-carboxyl-CoA + H2O <=> 17-Hydroxy-3-oxo-4-pregnene-20-carboxyl-CoA (R13473, EC 4.2.1.-). Catalysed by 3-oxo-4,17-pregnadiene-20-carboxyl-CoA hydratase alpha subunit: CDA09_09390; 3-oxo-4,17-pregnadiene-20-carboxyl-CoA hydratase beta subunit: CDA09_09400.
17-Hydroxy-3-oxo-4-pregnene-20-carboxyl-CoA <=> Androstenedione. 17-Hydroxy-3-oxo-4-pregnene-20-carboxyl-CoA <=> Androstenedione + Propanoyl-CoA (R13474, EC 4.1.3.-). Catalysed by 17-hydroxy-3-oxo-4-pregnene-20-carboxyl-CoA lyase: CDA09_09405.
3-[(3aS,4S,5R,7aS)-5-Hydroxy-7a-methyl-1-oxooctahydro-1H-inden-4-yl]-3-oxopropanoyl-CoA <=> (3aS,4S,5R,7aS)-5-Hydroxy-7a-methyl-1-oxooctahydro-1H-indene-4-carboxyl-CoA + Acetyl-CoA. 3-[(3aS,4S,5R,7aS)-5-Hydroxy-7a-methyl-1-oxooctahydro-1H-inden-4-yl]-3-oxopropanoyl-CoA + CoA <=> (3aS,4S,5R,7aS)-5-Hydroxy-7a-methyl-1-oxooctahydro-1H-indene-4-carboxyl-CoA + Acetyl-CoA (R13479, EC 2.3.1.16). Catalysed by acetyl-CoA acyltransferase: CDA09_08790, CDA09_13600, CDA09_20510.
9-Carboxy-6-methyl-3,7-dioxononanoyl-CoA <=> 7-Carboxy-4-methyl-5-oxoheptanoyl-CoA. 9-Carboxy-6-methyl-3,7-dioxononanoyl-CoA + CoA <=> 7-Carboxy-4-methyl-5-oxoheptanoyl-CoA + Acetyl-CoA (R13483, EC 2.3.1.16). Catalysed by acetyl-CoA acyltransferase: CDA09_08790, CDA09_13600, CDA09_20510.

Other genes on the map
CDA09_13640: (2Fe-2S)-binding protein [K04755]
fdx (CDA09_14940): ISC system 2Fe-2S type ferredoxin [K04755]

Modules complete in this genome
Toluene degradation, anaerobic, toluene => benzoyl-CoA (M00418)
Pentose phosphate pathway, non-oxidative phase, fructose-6P => ribose-5P (M00007)
Denitrification, nitrate => nitrogen (M00529)
Benzoate degradation, cyclohexanecarboxylic acid =>pimeloyl-CoA (M00540)
Benzoyl-CoA degradation, benzoyl-CoA => 3-hydroxypimeloyl-CoA (M00541)
Benzene degradation, benzene => catechol (M00548)
Assimilatory nitrate reduction, nitrate => ammonia (M00531)
Catechol meta-cleavage, catechol => acetyl-CoA / 4-methylcatechol => propanoyl-CoA (M00569)
Phosphate acetyltransferase-acetate kinase pathway, acetyl-CoA => acetate (M00579)
CAM (Crassulacean acid metabolism), dark (M00168)
Reductive pentose phosphate cycle (Calvin cycle) (M00165)
Nitrogen fixation, nitrogen => ammonia (M00175)
Sulfide oxidation, sulfide => sulfur (M00985)
